merlinH99 (sysyboom/iCNG99), a genome-scale metabolic model of an organism or community that the file does not name: subsystems with one or two reactions

1. Sphinganine + NADP+ => 3-Dehydrosphinganine + NADPH + H+, EC 1.1.1.102
   Sphinganine + NADP+ -> H+ + NADPH + 3-Dehydrosphinganine  (system)
   Genes: XP_012051396
Subsystem: Sphingolipid metabolism

1. 2 trans,trans-Farnesyl diphosphate => Diphosphate + Presqualene diphosphate, EC 2.5.1.21, 2.5.1.103, 2.5.1.96
   2 trans,trans-Farnesyl diphosphate -> Diphosphate + Presqualene diphosphate  (system)
   Genes: XP_012047835
2. Presqualene diphosphate + NADPH + H+ => Diphosphate + Squalene + NADP+, EC 2.5.1.21, 1.3.1.96
   H+ + NADPH + Presqualene diphosphate -> Diphosphate + Squalene + NADP+  (system)
   Genes: XP_012047835
Subsystem: Sesquiterpenoid and triterpenoid biosynthesis

1. 2 trans,trans-Farnesyl diphosphate => Diphosphate + Presqualene diphosphate, EC 2.5.1.21, 2.5.1.103, 2.5.1.96
   2 trans,trans-Farnesyl diphosphate -> Diphosphate + Presqualene diphosphate  (system)
   Genes: XP_012047835
2. Presqualene diphosphate + NADPH + H+ => Diphosphate + Squalene + NADP+, EC 2.5.1.21, 1.3.1.96
   H+ + NADPH + Presqualene diphosphate -> Diphosphate + Squalene + NADP+  (system)
   Genes: XP_012047835
Subsystem: Steroid biosynthesis

1. 2 trans,trans-Farnesyl diphosphate => Diphosphate + Presqualene diphosphate, EC 2.5.1.21, 2.5.1.103, 2.5.1.96
   2 trans,trans-Farnesyl diphosphate -> Diphosphate + Presqualene diphosphate  (system)
   Genes: XP_012047835
Subsystem: Carotenoid biosynthesis

1. D-Glyceraldehyde 3-phosphate + Orthophosphate + NAD+ <=> 3-Phospho-D-glyceroyl phosphate + NADH + H+, EC 1.2.1.12, 1.2.1.59
   Orthophosphate + NAD+ + D-Glyceraldehyde 3-phosphate <-> H+ + NADH + 3-Phospho-D-glyceroyl phosphate  (system)
   Genes: XP_012050787
2. D-Ribose 5-phosphate <=> D-Ribulose 5-phosphate, EC 5.3.1.6
   D-Ribose 5-phosphate <-> D-Ribulose 5-phosphate  (system)
   Genes: XP_012049515 or XP_012046989
Subsystem: Carbon fixation in photosynthetic organisms

1. ATP + Acetate <=> ADP + Acetyl phosphate, EC 2.7.2.15, 2.7.2.1
   Acetate + ATP <-> ADP + Acetyl phosphate  (system)
   Genes: XP_012053491
2. ATP + Acetate + CoA <=> AMP + Diphosphate + Acetyl-CoA, EC 6.2.1.1
   Acetate + ATP + CoA <-> Acetyl-CoA + Diphosphate + AMP  (system)
   Genes: XP_012046967
Subsystem: Carbon fixation pathways in prokaryotes

1. ATP + Acetate <=> ADP + Acetyl phosphate, EC 2.7.2.15, 2.7.2.1
   Acetate + ATP <-> ADP + Acetyl phosphate  (system)
   Genes: XP_012053491
Subsystem: Taurine and hypotaurine metabolism

1. UDP-glucose + alpha-D-Galactose 1-phosphate <=> D-Glucose 1-phosphate + UDP-alpha-D-galactose, EC 2.7.7.12
   alpha-D-Galactose 1-phosphate + UDP-glucose <-> UDP-alpha-D-galactose + D-Glucose 1-phosphate  (system)
   Genes: XP_012053103
2. GTP + D-Mannose 1-phosphate <=> Diphosphate + GDP-mannose, EC 2.7.7.13
   GTP + D-Mannose 1-phosphate <-> GDP-mannose + Diphosphate  (system)
   Genes: XP_012051177
Subsystem: Biosynthesis of nucleotide sugars

1. UDP-glucose + alpha-D-Galactose 1-phosphate <=> D-Glucose 1-phosphate + UDP-alpha-D-galactose, EC 2.7.7.12
   alpha-D-Galactose 1-phosphate + UDP-glucose <-> UDP-alpha-D-galactose + D-Glucose 1-phosphate  (system)
   Genes: XP_012053103
Subsystem: Galactose metabolism

1. Urea + H2O => CO2 + 2 Ammonia, EC 3.5.1.5
   H2O + Urea -> CO2 + 2 Ammonia  (system)
   Genes: XP_012053644
2. 1-Carboxybiuret <=> Biuret + CO2
   1-Carboxybiuret <-> Biuret + CO2  (system)
Subsystem: Atrazine degradation

1. D-erythro-1-(Imidazol-4-yl)glycerol 3-phosphate => 3-(Imidazol-4-yl)-2-oxopropyl phosphate + H2O, EC 4.2.1.19
   D-erythro-1-(Imidazol-4-yl)glycerol 3-phosphate -> H2O + 3-(Imidazol-4-yl)-2-oxopropyl phosphate  (system)
   Genes: XP_012053818
Subsystem: Histidine metabolism

1. [Glycine cleavage system H]-N6-octanoyl-L-lysine + [Fe-S] cluster scaffold protein carrying a [4Fe-4S]2+ cluster + 2 S-Adenosyl-L-methionine + 2 Reduced [2Fe-2S] ferredoxin + 8 H+ <=> Dihydrolipoylprotein + [Fe-S] cluster scaffold protein + 2 Hydrogen sulfide + 4 Fe2+ + 2 L-Methionine + 2 5'-Deoxyadenosine + 2 Oxidized [2Fe-2S] ferredoxin, EC 2.8.1.8
   2 S-Adenosyl-L-methionine + 8 H+ + 2 Reduced [2Fe-2S] ferredoxin + [Glycine cleavage system H]-N6-octanoyl-L-lysine + [Fe-S] cluster scaffold protein carrying a [4Fe-4S]2+ cluster <-> 2 L-Methionine + 4 Fe2+ + 2 Hydrogen sulfide + 2 Oxidized [2Fe-2S] ferredoxin + [Fe-S] cluster scaffold protein + Dihydrolipoylprotein + 2 5'-Deoxyadenosine  (system)
   Genes: XP_012048775
2. [Lipoyl-carrier protein E2]-N6-octanoyl-L-lysine + [Fe-S] cluster scaffold protein carrying a [4Fe-4S]2+ cluster + 2 S-Adenosyl-L-methionine + 2 Reduced [2Fe-2S] ferredoxin + 8 H+ <=> Enzyme N6-(dihydrolipoyl)lysine + [Fe-S] cluster scaffold protein + 2 Hydrogen sulfide + 4 Fe2+ + 2 L-Methionine + 2 5'-Deoxyadenosine + 2 Oxidized [2Fe-2S] ferredoxin, EC 2.8.1.8
   2 S-Adenosyl-L-methionine + 8 H+ + 2 Reduced [2Fe-2S] ferredoxin + [Lipoyl-carrier protein E2]-N6-octanoyl-L-lysine + [Fe-S] cluster scaffold protein carrying a [4Fe-4S]2+ cluster <-> 2 L-Methionine + 4 Fe2+ + 2 Hydrogen sulfide + 2 Oxidized [2Fe-2S] ferredoxin + Enzyme N6-(dihydrolipoyl)lysine + [Fe-S] cluster scaffold protein + 2 5'-Deoxyadenosine  (system)
   Genes: XP_012048775
Subsystem: Lipoic acid metabolism

1. dUMP + 5,10-Methylenetetrahydrofolate => Dihydrofolate + dTMP, EC 2.1.1.45
   dUMP + 5,10-Methylenetetrahydrofolate -> dTMP + Dihydrofolate  (system)
   Genes: XP_012052150
Subsystem: One carbon pool by folate

1. Very-long-chain (3R)-3-hydroxyacyl-CoA + NADP+ <=> Very-long-chain 3-oxoacyl-CoA + NADPH + H+, EC 1.1.1.330
   Very-long-chain (3R)-3-hydroxyacyl-CoA + NADP+ <-> H+ + NADPH + Very-long-chain 3-oxoacyl-CoA  (system)
   Genes: XP_012051833
Subsystem: Fatty acid elongation

1. 3-Oxostearoyl-CoA + NADPH + H+ <=> 3-Hydroxyoctadecanoyl-CoA + NADP+, EC 1.1.1.330
   H+ + 3-Oxostearoyl-CoA + NADPH <-> 3-Hydroxyoctadecanoyl-CoA + NADP+  (system)
   Genes: XP_012051833
Subsystem: Biosynthesis of unsaturated fatty acids

1. 3-Oxostearoyl-CoA + NADPH + H+ <=> 3-Hydroxyoctadecanoyl-CoA + NADP+, EC 1.1.1.330
   H+ + 3-Oxostearoyl-CoA + NADPH <-> 3-Hydroxyoctadecanoyl-CoA + NADP+  (system)
   Genes: XP_012051833
Subsystem: Fatty acid metabolism

1. ATP + Sulfate => Diphosphate + Adenylyl sulfate, EC 2.7.7.4
   ATP + Sulfate -> Adenylyl sulfate + Diphosphate  (system)
   Genes: XP_012051668
Subsystem: Monobactam biosynthesis

1. ATP + Sulfate => Diphosphate + Adenylyl sulfate, EC 2.7.7.4
   ATP + Sulfate -> Adenylyl sulfate + Diphosphate  (system)
   Genes: XP_012051668
Subsystem: Sulfur metabolism

1. L-Tyrosine + 2-Oxoglutarate <=> 3-(4-Hydroxyphenyl)pyruvate + L-Glutamate, EC 2.6.1.57, 2.6.1.5, 2.6.1.1, 2.6.1.9
   2-Oxoglutarate + L-Tyrosine <-> L-Glutamate + 3-(4-Hydroxyphenyl)pyruvate  (system)
   Genes: XP_012047239
Subsystem: Novobiocin biosynthesis

1. L-Tyrosine + 2-Oxoglutarate <=> 3-(4-Hydroxyphenyl)pyruvate + L-Glutamate, EC 2.6.1.57, 2.6.1.5, 2.6.1.1, 2.6.1.9
   2-Oxoglutarate + L-Tyrosine <-> L-Glutamate + 3-(4-Hydroxyphenyl)pyruvate  (system)
   Genes: XP_012047239
2. 2-Succinylbenzoyl-CoA <=> Spirodilactone + CoA
   2-Succinylbenzoyl-CoA <-> CoA + Spirodilactone  (system)
Subsystem: Ubiquinone and other terpenoid-quinone biosynthesis

1. L-Phenylalanine + 2-Oxoglutarate <=> Phenylpyruvate + L-Glutamate, EC 2.6.1.57, 2.6.1.5, 2.6.1.1, 2.6.1.9
   L-Phenylalanine + 2-Oxoglutarate <-> L-Glutamate + Phenylpyruvate  (system)
   Genes: XP_012047239
Subsystem: Phenylalanine metabolism

1. L-Phenylalanine + 2-Oxoglutarate <=> Phenylpyruvate + L-Glutamate, EC 2.6.1.57, 2.6.1.5, 2.6.1.1, 2.6.1.9
   L-Phenylalanine + 2-Oxoglutarate <-> L-Glutamate + Phenylpyruvate  (system)
   Genes: XP_012047239
2. (S)-2,3,4,5-Tetrahydropyridine-2-carboxylate + H2O <=> L-2-Aminoadipate 6-semialdehyde, EC 1.2.1.31, 1.4.1.18
   (S)-2,3,4,5-Tetrahydropyridine-2-carboxylate + H2O <-> L-2-Aminoadipate 6-semialdehyde  (system)
Subsystem: Tropane, piperidine and pyridine alkaloid biosynthesis

1. Homoisocitrate <=> (Z)-But-1-ene-1,2,4-tricarboxylate + H2O, EC 4.2.1.36, 4.2.1.114
   Homoisocitrate <-> H2O + (Z)-But-1-ene-1,2,4-tricarboxylate  (system)
   Genes: XP_012051251 or XP_012051250 or XP_012051251 or XP_012051250 or XP_012046605 or XP_012049341 or XP_012053250 or XP_012048021
2. (2R,3R)-3-Methylglutamyl-5-semialdehyde-N6-lysine <=> L-Pyrrolysine + H2O
   (2R,3R)-3-Methylglutamyl-5-semialdehyde-N6-lysine <-> L-Pyrrolysine + H2O  (system)
Subsystem: Lysine biosynthesis

1. GTP + D-Mannose 1-phosphate <=> Diphosphate + GDP-mannose, EC 2.7.7.13
   GTP + D-Mannose 1-phosphate <-> GDP-mannose + Diphosphate  (system)
   Genes: XP_012051177
Subsystem: O-Antigen nucleotide sugar biosynthesis

1. 5-FU + 5-Phospho-alpha-D-ribose 1-diphosphate <=> 5-Fluorouridine monophosphate + Diphosphate, EC 2.4.2.10
   5-Phospho-alpha-D-ribose 1-diphosphate + 5-FU <-> Diphosphate + 5-Fluorouridine monophosphate  (system)
   Genes: XP_012051090
Subsystem: Drug metabolism - other enzymes

1. (S)-3-Hydroxy-3-methylglutaryl-CoA + CoA <=> Acetyl-CoA + H2O + Acetoacetyl-CoA, EC 2.3.3.10
   CoA + (S)-3-Hydroxy-3-methylglutaryl-CoA <-> Acetyl-CoA + H2O + Acetoacetyl-CoA  (system)
   Genes: XP_012047857
2. (S)-2-Acetolactate + CO2 => 2 Pyruvate, EC 2.2.1.6
   (S)-2-Acetolactate + CO2 -> 2 Pyruvate  (system)
   Genes: XP_012046625
Subsystem: Butanoate metabolism

1. (S)-3-Hydroxy-3-methylglutaryl-CoA + CoA <=> Acetyl-CoA + H2O + Acetoacetyl-CoA, EC 2.3.3.10
   CoA + (S)-3-Hydroxy-3-methylglutaryl-CoA <-> Acetyl-CoA + H2O + Acetoacetyl-CoA  (system)
   Genes: XP_012047857
Subsystem: Valine, leucine and isoleucine degradation

1. Triacylglycerol + H2O => 1,2-Diacyl-sn-glycerol + Fatty acid, EC 3.1.1.3
   H2O + Triacylglycerol -> 1,2-Diacyl-sn-glycerol + Fatty acid  (system)
   Genes: XP_012052383
2. 1,2-Diacyl-sn-glycerol + H2O => 1-Acylglycerol + Fatty acid, EC 3.1.1.3
   H2O + 1,2-Diacyl-sn-glycerol -> 1-Acylglycerol + Fatty acid  (system)
   Genes: XP_012052383
Subsystem: Glycerolipid metabolism

1. D-Ribose 5-phosphate <=> D-Ribulose 5-phosphate, EC 5.3.1.6
   D-Ribose 5-phosphate <-> D-Ribulose 5-phosphate  (system)
   Genes: XP_012049515 or XP_012046989
Subsystem: Pentose phosphate pathway

1. Phytic acid + ADP => 1D-myo-Inositol 1,3,4,5,6-pentakisphosphate + ATP, EC 2.7.1.158
   ADP + Phytic acid -> ATP + 1D-myo-Inositol 1,3,4,5,6-pentakisphosphate  (system)
   Genes: XP_012048991 or XP_012049450
Subsystem: Inositol phosphate metabolism

1. Thiamin diphosphate + ADP <=> Thiamin triphosphate + AMP, EC 2.7.4.3
   ADP + Thiamin diphosphate <-> Thiamin triphosphate + AMP  (system)
   Genes: XP_012049167 or XP_012049141 or XP_012052902 or XP_012049167 or XP_012049141
Subsystem: Thiamine metabolism

1. L-Serine + Indoleglycerol phosphate <=> L-Tryptophan + D-Glyceraldehyde 3-phosphate + H2O, EC 4.2.1.20
   L-Serine + Indoleglycerol phosphate <-> L-Tryptophan + H2O + D-Glyceraldehyde 3-phosphate  (system)
   Genes: XP_012046859
2. Aminoacetone + CO2 => L-2-Amino-3-oxobutanoic acid, EC 1.1.1.381
   CO2 + Aminoacetone -> L-2-Amino-3-oxobutanoic acid  (system)
Subsystem: Glycine, serine and threonine metabolism

1. Indoleglycerol phosphate => Indole + D-Glyceraldehyde 3-phosphate, EC 4.1.2.8, 4.2.1.20
   Indoleglycerol phosphate -> D-Glyceraldehyde 3-phosphate + Indole  (system)
   Genes: XP_012046859
Subsystem: Benzoxazinoid biosynthesis

1. Dephospho-CoA + H2O => Pantetheine 4'-phosphate + AMP, EC 3.6.1.9
   H2O + Dephospho-CoA -> Pantetheine 4'-phosphate + AMP  (system)
   Genes: XP_012046649
2. (S)-2-Acetolactate + CO2 => 2 Pyruvate, EC 2.2.1.6
   (S)-2-Acetolactate + CO2 -> 2 Pyruvate  (system)
   Genes: XP_012046625
Subsystem: Pantothenate and CoA biosynthesis

1. UDP-glucose + H2O => UMP + D-Glucose 1-phosphate, EC 3.6.1.45, 3.6.1.9
   H2O + UDP-glucose -> UMP + D-Glucose 1-phosphate  (system)
   Genes: XP_012046649
Subsystem: Starch and sucrose metabolism

1. FAD + H2O => AMP + FMN, EC 3.6.1.9, 3.6.1.18
   H2O + FAD -> AMP + FMN  (system)
   Genes: XP_012046649
Subsystem: Riboflavin metabolism

1. (S)-2-Acetolactate + CO2 => 2 Pyruvate, EC 2.2.1.6
   (S)-2-Acetolactate + CO2 -> 2 Pyruvate  (system)
   Genes: XP_012046625
Subsystem: C5-Branched dibasic acid metabolism

1. Pyruvate + Thiamin diphosphate => 2-(alpha-Hydroxyethyl)thiamine diphosphate + CO2, EC 2.2.1.6, 1.2.4.1, 4.1.1.1
   Pyruvate + Thiamin diphosphate -> 2-(alpha-Hydroxyethyl)thiamine diphosphate + CO2  (system)
   Genes: XP_012046625
Subsystem: Citrate cycle (TCA cycle)

1. Fumiquinazoline C <=> Fumiquinazoline D
   Fumiquinazoline C <-> Fumiquinazoline D  (system)
2. 3alpha-Hydroxy-3,5-dihydromonacolin L acid <=> Monacolin L acid + H2O, EC 1.14.14.124
   3alpha-Hydroxy-3,5-dihydromonacolin L acid <-> H2O + Monacolin L acid  (system)
Subsystem: Biosynthesis of various other secondary metabolites

1. (9Z,15Z)-(13S)-12,13-Epoxyoctadeca-9,11,15-trienoic acid + H2O <=> 9-Hydroxy-12-oxo-10(E),15(Z)-octadecadienoic acid
   (9Z,15Z)-(13S)-12,13-Epoxyoctadeca-9,11,15-trienoic acid + H2O <-> 9-Hydroxy-12-oxo-10(E),15(Z)-octadecadienoic acid  (system)
Subsystem: alpha-Linolenic acid metabolism

1. 9alpha-Hydroxyandrosta-1,4-diene-3,17-dione <=> 3-Hydroxy-9,10-secoandrosta-1,3,5(10)-triene-9,17-dione
   9alpha-Hydroxyandrosta-1,4-diene-3,17-dione <-> 3-Hydroxy-9,10-secoandrosta-1,3,5(10)-triene-9,17-dione  (system)
Subsystem: Steroid degradation

1. (4R)-7-Hydroxy-4-isopropenyl-7-methyl-2-oxo-oxepanone <=> (3R)-3-Isopropenyl-6-oxoheptanoate, EC 1.14.13.105
   (4R)-7-Hydroxy-4-isopropenyl-7-methyl-2-oxo-oxepanone <-> (3R)-3-Isopropenyl-6-oxoheptanoate  (system)
2. (4S)-7-Hydroxy-4-isopropenyl-7-methyl-2-oxo-oxepanone <=> (3S)-3-Isopropenyl-6-oxoheptanoate, EC 1.14.13.105
   (4S)-7-Hydroxy-4-isopropenyl-7-methyl-2-oxo-oxepanone <-> (3S)-3-Isopropenyl-6-oxoheptanoate  (system)
Subsystem: Limonene and pinene degradation

1. 4-Carboxy-2-hydroxy-6-methoxy-6-oxohexa-2,4-dienoate <=> 2-Pyrone-4,6-dicarboxylate + Methanol
   4-Carboxy-2-hydroxy-6-methoxy-6-oxohexa-2,4-dienoate <-> 2-Pyrone-4,6-dicarboxylate + Methanol  (system)
Subsystem: Aminobenzoate degradation

1. Trichloroethanol <=> Chloral
   Trichloroethanol <-> Chloral  (system)
Subsystem: Chloroalkane and chloroalkene degradation

1. Trypanothione + Tryparedoxin disulfide <=> Trypanothione disulfide + Tryparedoxin
   Trypanothione + Tryparedoxin disulfide <-> Trypanothione disulfide + Tryparedoxin  (system)
2. Trypanothione + Dehydroascorbate <=> Trypanothione disulfide + Ascorbate
   Trypanothione + Dehydroascorbate <-> Ascorbate + Trypanothione disulfide  (system)
Subsystem: Glutathione metabolism

1. Aldoifosfamide <=> Isophosphoramide mustard + Acrolein
   Aldoifosfamide <-> Isophosphoramide mustard + Acrolein  (system)
2. Aldophosphamide <=> Phosphoramide mustard + Acrolein
   Aldophosphamide <-> Phosphoramide mustard + Acrolein  (system)
Subsystem: Drug metabolism - cytochrome P450

1. 4 4-Hydroxylamino-2,6-dinitrotoluene + Oxygen <=> 2 2,2',6,6'-Tetranitro-4,4'-azoxytoluene + 4 H2O
   4 4-Hydroxylamino-2,6-dinitrotoluene + Oxygen <-> 4 H2O + 2 2,2',6,6'-Tetranitro-4,4'-azoxytoluene  (system)
Subsystem: Nitrotoluene degradation

1. 2 2,3,6-Trihydroxypyridine + 2 Oxygen <=> Blue pigment + 2 Hydrogen peroxide
   2 2,3,6-Trihydroxypyridine + 2 Oxygen <-> Blue pigment + 2 Hydrogen peroxide  (system)
Subsystem: Non enzymatic

1. 2-Amino-3-oxo-4-phosphonooxybutyrate => 3-Amino-2-oxopropyl phosphate + CO2, EC 1.1.1.262
   2-Amino-3-oxo-4-phosphonooxybutyrate -> 3-Amino-2-oxopropyl phosphate + CO2  (system)
Subsystem: Vitamin B6 metabolism

1. Tetrangomycin <=> Tetrangulol + H2O
   Tetrangomycin <-> H2O + Tetrangulol  (system)
Subsystem: Biosynthesis of type II polyketide products

1. Bathorhodopsin <=> Lumirhodopsin
   Bathorhodopsin <-> Lumirhodopsin  (system)
2. Lumirhodopsin <=> Metarhodopsin
   Lumirhodopsin <-> Metarhodopsin  (system)
Subsystem: Retinol metabolism

1. 6-Hydroxyhexan-6-olide <=> Adipate semialdehyde
   6-Hydroxyhexan-6-olide <-> Adipate semialdehyde  (system)
Subsystem: Caprolactam degradation

1. 2,5-Diaminopyrimidine nucleoside triphosphate => 2,5-Diamino-6-(5'-triphosphoryl-3',4'-trihydroxy-2'-oxopentyl)-amino-4-oxopyrimidine, EC 3.5.4.16
   2,5-Diaminopyrimidine nucleoside triphosphate -> 2,5-Diamino-6-(5'-triphosphoryl-3',4'-trihydroxy-2'-oxopentyl)-amino-4-oxopyrimidine  (system)
2. 7,8-Dihydroneopterin 3'-triphosphate + H2O <=> 2,5-Diamino-6-(5'-triphosphoryl-3',4'-trihydroxy-2'-oxopentyl)-amino-4-oxopyrimidine, EC 3.5.4.16
   H2O + 7,8-Dihydroneopterin 3'-triphosphate <-> 2,5-Diamino-6-(5'-triphosphoryl-3',4'-trihydroxy-2'-oxopentyl)-amino-4-oxopyrimidine  (system)
Subsystem: Folate biosynthesis

1. 1,6,6-Trimethyl-2,7-dioxabicyclo[3.2.2]nonan-3-one <=> 4,5-Dihydro-5,5-dimethyl-4-(3-oxobutyl)furan-2(3H)-one
   1,6,6-Trimethyl-2,7-dioxabicyclo[3.2.2]nonan-3-one <-> 4,5-Dihydro-5,5-dimethyl-4-(3-oxobutyl)furan-2(3H)-one  (system)
Subsystem: Monoterpenoid biosynthesis

1. Hydroxymethylbilane <=> Uroporphyrinogen I + H2O
   Hydroxymethylbilane <-> H2O + Uroporphyrinogen I  (system)
Subsystem: Porphyrin metabolism